One subsystem of AGORA 1.03 Gordonia terrae C-6, a genome-scale metabolic model of Gordonia terrae C-6: 10 reactions and 25 genes.

reaction | equation | compartment | EC | gene rule | PMID
Adenosine phosphosulfate reductase (2-demethylmenaquinone) | 2-Demethylmenaquinol 8 + Phosphoadenosine phosphosulfate → 2-Demethylmenaquinone 8 + 2 H+ + adenosine 3,5-bismonophosphate(4-) + Sulfite | cytosol | - | 1316928.3.peg.3517 and 1316928.3.peg.3521 | -
AMP,sulfite:(FAD) oxidoreductase | AMP + FAD + 2 H+ + Sulfite ⇌ 5-adenylyl sulfate(2-) + FADH2 | cytosol | - | g.31992.CDS.3410 | -
Sulfite reductase (ferredoxin) | 3 Oxidized ferredoxin + 3 H2O + Hydrogen sulfide ⇌ 3 Reduced ferredoxin + 2 H+ + Sulfite | cytosol | - | g.31992.CDS.983 | -
Thiosulfate thiol sulfurtransferase | 2 Reduced glutathione + thiosulfate(2-) ⇌ Oxidized glutathione + Hydrogen sulfide + Sulfite | cytosol | - | g.31992.CDS.2552 or g.31992.CDS.2530 or g.31992.CDS.11 or g.31992.CDS.455 | -
Adenosine phosphosulfate reductase (Menaquinol) | Menaquinol 8 + Phosphoadenosine phosphosulfate → 2 H+ + Menaquinone 8 + adenosine 3,5-bismonophosphate(4-) + Sulfite | cytosol | - | 1316928.3.peg.771 | -
Sulfate adenyltransferase | ATP + GTP + H2O + sulfate → 5-adenylyl sulfate(2-) + GDP + phosphate + Diphosphate | cytosol | 2.7.7.4 | 1316928.3.peg.1281 or 1316928.3.peg.1282 or 1316928.3.peg.1674 or 1316928.3.peg.1675 or 1316928.3.peg.772 or 1316928.3.peg.773 | -
Taurine dioxygenase | 2-Oxoglutarate + O2 + Taurine → Aminoacetaldehyde + CO2 + H+ + Sulfite + Succinate | cytosol | 1.14.11.17 | g.31992.CDS.3931 or g.31992.CDS.2575 | -
FMN-dependent monooxygenase taurine | Reduced FMN + O2 + Taurine → Aminoacetaldehyde + FMN + H2O + H+ + Sulfite | cytosol | - | g.31992.CDS.869 or g.31992.CDS.290 or g.31992.CDS.1527 or g.31992.CDS.3706 | -
AMP,sulfite:thioredoxin-disulfide oxidoreductase(adenosine-5-phosphosulfate-forming) | H2O + Phosphoadenosine phosphosulfate + Reduced thioredoxin → AMP + 2 H+ + phosphate + Sulfite + Oxidized thioredoxin | cytosol | - | (g.31992.CDS.361) and (g.31992.CDS.361) | -
Thioredoxin reductase (EC 1.8.1.9) | H+ + NADPH + Oxidized thioredoxin ⇌ NADP+ + Reduced thioredoxin | cytosol | - | g.31992.CDS.2612 or g.31992.CDS.3627 or g.31992.CDS.2332 | -

Genes: g.31992.CDS.3410, 1316928.3.peg.3517, 1316928.3.peg.3521, 1316928.3.peg.771, g.31992.CDS.983, g.31992.CDS.361, 1316928.3.peg.1281, 1316928.3.peg.1282, 1316928.3.peg.1674, 1316928.3.peg.1675, 1316928.3.peg.772, 1316928.3.peg.773, g.31992.CDS.3931, g.31992.CDS.2575, g.31992.CDS.869, g.31992.CDS.290, g.31992.CDS.1527, g.31992.CDS.3706, g.31992.CDS.2612, g.31992.CDS.3627, g.31992.CDS.2332, g.31992.CDS.2552, g.31992.CDS.2530, g.31992.CDS.11, g.31992.CDS.455

Subsystem: Sulfur metabolism